Metabolic pathways - Bacillus sp. BD59S (part 1 of 3)
KEGG pathway babd01100
Organism: Bacillus sp. BD59S (Prokaryotes > Bacteria > Bacilli > Bacillus)
The steps and any description are KEGG's general ones. This genome's genes are matched to them by orthology.
Only part of this genome's gene assignments is listed here.
Class: Pathway map

Valine/isoleucine biosynthesis, pyruvate => valine / 2-oxobutanoate => isoleucine (module M00019, complete in this genome):
1. Pyruvate <=> (S)-2-Acetolactate. (S)-2-Acetolactate + CO2 <=> 2 Pyruvate (R00226, EC 2.2.1.6). Catalysed by acetolactate synthase I/III small subunit: ilvN (EKQ63_08655).
2. (S)-2-Acetolactate <=> 3-Hydroxy-3-methyl-2-oxobutanoic acid (R05071, EC 1.1.1.86). Catalysed by ketol-acid reductoisomerase: ilvC (EKQ63_08660), ilvC (EKQ63_10595).
3. 3-Hydroxy-3-methyl-2-oxobutanoic acid => (R)-2,3-Dihydroxy-3-methylbutanoate. (R)-2,3-Dihydroxy-3-methylbutanoate + NADP+ <=> 3-Hydroxy-3-methyl-2-oxobutanoic acid + NADPH + H+ (R04440, EC 1.1.1.86). Catalysed by ketol-acid reductoisomerase: ilvC.
- Alternative to steps 2-3: (S)-2-Acetolactate => (R)-2,3-Dihydroxy-3-methylbutanoate. (R)-2,3-Dihydroxy-3-methylbutanoate + NADP+ <=> (S)-2-Acetolactate + NADPH + H+ (R04439, EC 1.1.1.86). Catalysed by ketol-acid reductoisomerase: ilvC.
4. (R)-2,3-Dihydroxy-3-methylbutanoate <=> 3-Methyl-2-oxobutanoic acid. (R)-2,3-Dihydroxy-3-methylbutanoate <=> 3-Methyl-2-oxobutanoic acid + H2O (R04441, EC 4.2.1.9). Catalysed by dihydroxy-acid dehydratase: ilvD (EKQ63_10600).
5. 3-Methyl-2-oxobutanoic acid <=> L-Valine. L-Valine + 2-Oxoglutarate <=> 3-Methyl-2-oxobutanoic acid + L-Glutamate (R01214, EC 2.6.1.42). Catalysed by branched-chain amino acid aminotransferase: ilvE (EKQ63_08645), ilvE (EKQ63_10580).
6. New starting compound: 2-Oxobutanoate <=> (S)-2-Aceto-2-hydroxybutanoate. Pyruvate + 2-Oxobutanoate <=> (S)-2-Aceto-2-hydroxybutanoate + CO2 (R08648, EC 2.2.1.6). Catalysed by acetolactate synthase I/III small subunit: ilvN.
7. (S)-2-Aceto-2-hydroxybutanoate <=> (R)-3-Hydroxy-3-methyl-2-oxopentanoate (R05069, EC 1.1.1.86). Catalysed by ketol-acid reductoisomerase: ilvC.
8. (R)-3-Hydroxy-3-methyl-2-oxopentanoate => (R)-2,3-Dihydroxy-3-methylpentanoate. (R)-2,3-Dihydroxy-3-methylpentanoate + NADP+ <=> (R)-3-Hydroxy-3-methyl-2-oxopentanoate + NADPH + H+ (R05068, EC 1.1.1.86). Catalysed by ketol-acid reductoisomerase: ilvC.
9. (R)-2,3-Dihydroxy-3-methylpentanoate <=> (S)-3-Methyl-2-oxopentanoic acid. (R)-2,3-Dihydroxy-3-methylpentanoate <=> (S)-3-Methyl-2-oxopentanoic acid + H2O (R05070, EC 4.2.1.9). Catalysed by dihydroxy-acid dehydratase: ilvD.
10. (S)-3-Methyl-2-oxopentanoic acid <=> L-Isoleucine. L-Isoleucine + 2-Oxoglutarate <=> (S)-3-Methyl-2-oxopentanoic acid + L-Glutamate (R02199, EC 2.6.1.42). Catalysed by branched-chain amino acid aminotransferase: ilvE.

De novo purine biosynthesis, PRPP + glutamine => IMP (module M00048, complete in this genome):
1. 5-Phospho-alpha-D-ribose 1-diphosphate + L-Glutamine <=> 5-Phosphoribosylamine. 5-Phosphoribosylamine + Diphosphate + L-Glutamate <=> L-Glutamine + 5-Phospho-alpha-D-ribose 1-diphosphate + H2O (R01072, EC 2.4.2.14). Catalysed by amidophosphoribosyltransferase: purF (EKQ63_03365).
2. 5-Phosphoribosylamine <=> 5'-Phosphoribosylglycinamide. Reaction R04144.
3. 5'-Phosphoribosylglycinamide <=> 5'-Phosphoribosyl-N-formylglycinamide. 10-Formyltetrahydrofolate + 5'-Phosphoribosylglycinamide <=> Tetrahydrofolate + 5'-Phosphoribosyl-N-formylglycinamide (R04325, EC 2.1.2.2). Catalysed by phosphoribosylglycinamide formyltransferase 1: purN (EKQ63_03375).
4. 5'-Phosphoribosyl-N-formylglycinamide <=> 2-(Formamido)-N1-(5'-phosphoribosyl)acetamidine. ATP + 5'-Phosphoribosyl-N-formylglycinamide + L-Glutamine + H2O <=> ADP + Orthophosphate + 2-(Formamido)-N1-(5'-phosphoribosyl)acetamidine + L-Glutamate (R04463, EC 6.3.5.3). Catalysed by phosphoribosylformylglycinamidine synthase subunit PurS: purS (EKQ63_03350).
5. 2-(Formamido)-N1-(5'-phosphoribosyl)acetamidine <=> Aminoimidazole ribotide. ATP + 2-(Formamido)-N1-(5'-phosphoribosyl)acetamidine <=> ADP + Orthophosphate + Aminoimidazole ribotide (R04208, EC 6.3.3.1). Catalysed by phosphoribosylformylglycinamidine cyclo-ligase: purM (EKQ63_03370).
6. Aminoimidazole ribotide <=> 5-Carboxyamino-1-(5-phospho-D-ribosyl)imidazole. ATP + Aminoimidazole ribotide + HCO3- <=> ADP + Orthophosphate + 5-Carboxyamino-1-(5-phospho-D-ribosyl)imidazole (R07404, EC 6.3.4.18). Catalysed by 5-(carboxyamino)imidazole ribonucleotide synthase: purK (EKQ63_03335).
7. 5-Carboxyamino-1-(5-phospho-D-ribosyl)imidazole <=> 1-(5-Phospho-D-ribosyl)-5-amino-4-imidazolecarboxylate. Reaction R07405.
8. 1-(5-Phospho-D-ribosyl)-5-amino-4-imidazolecarboxylate <=> 1-(5'-Phosphoribosyl)-5-amino-4-(N-succinocarboxamide)-imidazole. ATP + 1-(5-Phospho-D-ribosyl)-5-amino-4-imidazolecarboxylate + L-Aspartate <=> ADP + Orthophosphate + 1-(5'-Phosphoribosyl)-5-amino-4-(N-succinocarboxamide)-imidazole (R04591, EC 6.3.2.6). Catalysed by phosphoribosylaminoimidazole-succinocarboxamide synthase: EKQ63_03345.
9. 1-(5'-Phosphoribosyl)-5-amino-4-(N-succinocarboxamide)-imidazole <=> 1-(5'-Phosphoribosyl)-5-amino-4-imidazolecarboxamide. 1-(5'-Phosphoribosyl)-5-amino-4-(N-succinocarboxamide)-imidazole <=> Fumarate + 1-(5'-Phosphoribosyl)-5-amino-4-imidazolecarboxamide (R04559, EC 4.3.2.2). Catalysed by adenylosuccinate lyase: purB (EKQ63_03340).
10. 1-(5'-Phosphoribosyl)-5-amino-4-imidazolecarboxamide <=> 1-(5'-Phosphoribosyl)-5-formamido-4-imidazolecarboxamide. 10-Formyltetrahydrofolate + 1-(5'-Phosphoribosyl)-5-amino-4-imidazolecarboxamide <=> Tetrahydrofolate + 1-(5'-Phosphoribosyl)-5-formamido-4-imidazolecarboxamide (R04560, EC 2.1.2.3). Catalysed by phosphoribosylaminoimidazolecarboxamide formyltransferase / IMP cyclohydrolase: purH (EKQ63_03380).
11. 1-(5'-Phosphoribosyl)-5-formamido-4-imidazolecarboxamide <=> IMP. IMP + H2O <=> 1-(5'-Phosphoribosyl)-5-formamido-4-imidazolecarboxamide (R01127, EC 3.5.4.10). Catalysed by phosphoribosylaminoimidazolecarboxamide formyltransferase / IMP cyclohydrolase: purH.

PreQ1 biosynthesis, GTP => 7-Aminomethyl-7-deazaguanine (module M00988, complete in this genome):
1. GTP <=> Formamidopyrimidine nucleoside triphosphate. GTP + H2O <=> Formamidopyrimidine nucleoside triphosphate (R00428, EC 3.5.4.16). Catalysed by GTP cyclohydrolase IA: folE (EKQ63_09205).
2. Formamidopyrimidine nucleoside triphosphate <=> 2,5-Diaminopyrimidine nucleoside triphosphate. Formamidopyrimidine nucleoside triphosphate + H2O <=> 2,5-Diaminopyrimidine nucleoside triphosphate + Formate (R05046, EC 3.5.4.16). Catalysed by GTP cyclohydrolase IA: folE.
3. 2,5-Diaminopyrimidine nucleoside triphosphate <=> 2,5-Diamino-6-(5'-triphosphoryl-3',4'-trihydroxy-2'-oxopentyl)-amino-4-oxopyrimidine (R05048, EC 3.5.4.16). Catalysed by GTP cyclohydrolase IA: folE.
4. 2,5-Diamino-6-(5'-triphosphoryl-3',4'-trihydroxy-2'-oxopentyl)-amino-4-oxopyrimidine <=> 7,8-Dihydroneopterin 3'-triphosphate. 7,8-Dihydroneopterin 3'-triphosphate + H2O <=> 2,5-Diamino-6-(5'-triphosphoryl-3',4'-trihydroxy-2'-oxopentyl)-amino-4-oxopyrimidine (R04639, EC 3.5.4.16). Catalysed by GTP cyclohydrolase IA: folE.
5. 7,8-Dihydroneopterin 3'-triphosphate <=> 6-Carboxy-5,6,7,8-tetrahydropterin. 7,8-Dihydroneopterin 3'-triphosphate + H2O <=> 6-Carboxy-5,6,7,8-tetrahydropterin + Acetaldehyde + Triphosphate (R09959, EC 4.1.2.50). Catalysed by 6-pyruvoyltetrahydropterin/6-carboxytetrahydropterin synthase: queD (EKQ63_08390).
6. 6-Carboxy-5,6,7,8-tetrahydropterin <=> 7-Carboxy-7-carbaguanine. 6-Carboxy-5,6,7,8-tetrahydropterin <=> 7-Carboxy-7-carbaguanine + Ammonia (R10002, EC 4.3.99.3). Catalysed by 7-carboxy-7-deazaguanine synthase: queE (EKQ63_08395).
7. 7-Carboxy-7-carbaguanine <=> 7-Cyano-7-carbaguanine. 2 ATP + Ammonia + 7-Carboxy-7-carbaguanine <=> 2 AMP + 2 Diphosphate + 7-Cyano-7-carbaguanine (R09978, EC 6.3.4.20). Catalysed by 7-cyano-7-deazaguanine synthase: queC (EKQ63_08385).
8. 7-Cyano-7-carbaguanine <=> 7-Aminomethyl-7-carbaguanine. 7-Aminomethyl-7-carbaguanine + 2 NADP+ <=> 7-Cyano-7-carbaguanine + 2 NADPH + 2 H+ (R07605, EC 1.7.1.13). Catalysed by 7-cyano-7-deazaguanine reductase: queF (EKQ63_08400).

Histidine biosynthesis, PRPP => histidine (module M00026, complete in this genome):
1. 5-Phospho-alpha-D-ribose 1-diphosphate <=> 1-(5-Phospho-D-ribosyl)-ATP. 1-(5-Phospho-D-ribosyl)-ATP + Diphosphate <=> ATP + 5-Phospho-alpha-D-ribose 1-diphosphate (R01071, EC 2.4.2.17). Catalysed by ATP phosphoribosyltransferase: EKQ63_08690; ATP phosphoribosyltransferase regulatory subunit: EKQ63_08685.
2. 1-(5-Phospho-D-ribosyl)-ATP <=> Phosphoribosyl-AMP. 1-(5-Phospho-D-ribosyl)-ATP + H2O <=> Phosphoribosyl-AMP + Diphosphate (R04035, EC 3.6.1.31). Catalysed by phosphoribosyl-ATP pyrophosphohydrolase: hisE (EKQ63_08725).
3. Phosphoribosyl-AMP <=> 5-(5-Phospho-D-ribosylaminoformimino)-1-(5-phosphoribosyl)-imidazole-4-carboxamide. Phosphoribosyl-AMP + H2O <=> 5-(5-Phospho-D-ribosylaminoformimino)-1-(5-phosphoribosyl)-imidazole-4-carboxamide (R04037, EC 3.5.4.19). Catalysed by phosphoribosyl-AMP cyclohydrolase: hisI (EKQ63_08720).
4. 5-(5-Phospho-D-ribosylaminoformimino)-1-(5-phosphoribosyl)-imidazole-4-carboxamide <=> N-(5'-Phospho-D-1'-ribulosylformimino)-5-amino-1-(5''-phospho-D-ribosyl)-4-imidazolecarboxamide. Reaction R04640.
5. N-(5'-Phospho-D-1'-ribulosylformimino)-5-amino-1-(5''-phospho-D-ribosyl)-4-imidazolecarboxamide <=> D-erythro-1-(Imidazol-4-yl)glycerol 3-phosphate. Reaction R04558.
6. D-erythro-1-(Imidazol-4-yl)glycerol 3-phosphate <=> 3-(Imidazol-4-yl)-2-oxopropyl phosphate. Reaction R03457.
7. 3-(Imidazol-4-yl)-2-oxopropyl phosphate <=> L-Histidinol phosphate. Reaction R03243.
8. L-Histidinol phosphate <=> L-Histidinol. Reaction R03013.
9. L-Histidinol <=> L-Histidinal. L-Histidinol + NAD+ <=> L-Histidinal + NADH + H+ (R03012, EC 1.1.1.23). Catalysed by histidinol dehydrogenase: hisD (EKQ63_08695).
10. L-Histidinal <=> L-Histidine. L-Histidinal + H2O + NAD+ <=> L-Histidine + NADH + H+ (R01163, EC 1.1.1.23). Catalysed by histidinol dehydrogenase: hisD.

Citrate cycle, second carbon oxidation, 2-oxoglutarate => oxaloacetate (module M00011, complete in this genome):
1. 2-Oxoglutarate + Enzyme N6-(lipoyl)lysine => [Dihydrolipoyllysine-residue succinyltransferase] S-succinyldihydrolipoyllysine. Reaction R00621 then R03316 or R01700.
2. [Dihydrolipoyllysine-residue succinyltransferase] S-succinyldihydrolipoyllysine => Succinyl-CoA + Enzyme N6-(dihydrolipoyl)lysine. Succinyl-CoA + Enzyme N6-(dihydrolipoyl)lysine <=> CoA + [Dihydrolipoyllysine-residue succinyltransferase] S-succinyldihydrolipoyllysine (R02570, EC 2.3.1.61). Catalysed by 2-oxoglutarate dehydrogenase E2 component (dihydrolipoamide succinyltransferase): odhB (EKQ63_07980).
3. Enzyme N6-(dihydrolipoyl)lysine <=> Enzyme N6-(lipoyl)lysine. Enzyme N6-(dihydrolipoyl)lysine + NAD+ <=> Enzyme N6-(lipoyl)lysine + NADH + H+ (R07618, EC 1.8.1.4). Catalysed by dihydrolipoyl dehydrogenase: lpdA (EKQ63_14680), lpdA (EKQ63_21085), lpdA (EKQ63_22085).
4. Succinyl-CoA <=> Succinate. ATP + Succinate + CoA <=> ADP + Orthophosphate + Succinyl-CoA (R00405, EC 6.2.1.5). Catalysed by succinyl-CoA synthetase alpha subunit: sucD (EKQ63_20400).
5. Succinate <=> Fumarate. Quinone + Succinate <=> Hydroquinone + Fumarate (R02164, EC 1.3.5.1). Catalysed by succinate dehydrogenase flavoprotein subunit: sdhA (EKQ63_24070); succinate dehydrogenase iron-sulfur subunit: sdhB (EKQ63_24065).
6. Fumarate <=> (S)-Malate. (S)-Malate <=> Fumarate + H2O (R01082, EC 4.2.1.2). Catalysed by fumarate hydratase, class I: fumA (EKQ63_04090); fumarate hydratase, class II: fumC (EKQ63_10215).
7. (S)-Malate <=> Oxaloacetate. (S)-Malate + NAD+ <=> Oxaloacetate + NADH + H+ (R00342, EC 1.1.1.37). Catalysed by malate dehydrogenase: mdh (EKQ63_24425).

Methylcitrate cycle (module M00982, complete in this genome):
1. Oxaloacetate + Propanoyl-CoA <=> 2-Methylcitrate. 2-Methylcitrate + CoA <=> Propanoyl-CoA + Oxaloacetate + H2O (R00931, EC 2.3.3.5). Catalysed by 2-methylcitrate synthase: citZ (EKQ63_24435).
2. 2-Methylcitrate <=> 2-Methyl-trans-aconitate. Reaction R11263.
3. 2-Methyl-trans-aconitate <=> (Z)-But-2-ene-1,2,3-tricarboxylate. Reaction R11264.
4. (Z)-But-2-ene-1,2,3-tricarboxylate <=> (2S,3R)-3-Hydroxybutane-1,2,3-tricarboxylate. Reaction R04425.
5. (2S,3R)-3-Hydroxybutane-1,2,3-tricarboxylate <=> Succinate. (2S,3R)-3-Hydroxybutane-1,2,3-tricarboxylate <=> Pyruvate + Succinate (R00409, EC 4.1.3.30). Catalysed by isocitrate/methylisocitrate lyase: aceA (EKQ63_07300); methylisocitrate lyase: prpB (EKQ63_12755).
6. Succinate <=> Fumarate. Reaction R02164 (sdhA, sdhB), as in step 5 of module M00011.
7. Fumarate <=> (S)-Malate. Reaction R01082 (fumA, fumC), as in step 6 of module M00011.
8. (S)-Malate <=> Oxaloacetate. Reaction R00342 (mdh), as in step 7 of module M00011.

Biotin biosynthesis, pimeloyl-ACP/CoA => biotin (module M00123, complete in this genome):
1. Pimeloyl-[acyl-carrier protein] <=> 8-Amino-7-oxononanoate. Pimeloyl-[acyl-carrier protein] + L-Alanine <=> 8-Amino-7-oxononanoate + Acyl-carrier protein + CO2 (R10124, EC 2.3.1.47). Catalysed by 8-amino-7-oxononanoate synthase: bioF (EKQ63_21865).
2. New starting compound: Pimeloyl-CoA <=> 8-Amino-7-oxononanoate. Pimeloyl-CoA + L-Alanine <=> 8-Amino-7-oxononanoate + CoA + CO2 (R03210, EC 2.3.1.47). Catalysed by 8-amino-7-oxononanoate synthase: bioF.
3. 8-Amino-7-oxononanoate <=> 7,8-Diaminononanoate. S-Adenosyl-L-methionine + 8-Amino-7-oxononanoate <=> S-Adenosyl-4-methylthio-2-oxobutanoate + 7,8-Diaminononanoate (R03231, EC 2.6.1.62). Catalysed by adenosylmethionine---8-amino-7-oxononanoate aminotransferase: bioA (EKQ63_21875).
4. 7,8-Diaminononanoate <=> Dethiobiotin. ATP + 7,8-Diaminononanoate + CO2 <=> ADP + Orthophosphate + Dethiobiotin (R03182, EC 6.3.3.3). Catalysed by dethiobiotin synthetase: bioD (EKQ63_21870).
5. Dethiobiotin <=> Biotin. Reaction R01078.

Tryptophan biosynthesis, chorismate => tryptophan (module M00023, complete in this genome):
1. Chorismate <=> Anthranilate. Chorismate + Ammonia <=> Anthranilate + Pyruvate + H2O (R00985, EC 4.1.3.27). Catalysed by anthranilate synthase component I: trpE (EKQ63_07875). Alternatively: Chorismate + L-Glutamine <=> Anthranilate + Pyruvate + L-Glutamate (R00986, EC 4.1.3.27). Catalysed by anthranilate synthase component I: trpE.
2. Anthranilate <=> N-(5-Phospho-D-ribosyl)anthranilate. Reaction R01073.
3. N-(5-Phospho-D-ribosyl)anthranilate <=> 1-(2-Carboxyphenylamino)-1-deoxy-D-ribulose 5-phosphate. Reaction R03509.
4. 1-(2-Carboxyphenylamino)-1-deoxy-D-ribulose 5-phosphate <=> Indoleglycerol phosphate. Reaction R03508.
5. Indoleglycerol phosphate <=> L-Tryptophan. L-Serine + Indoleglycerol phosphate <=> L-Tryptophan + D-Glyceraldehyde 3-phosphate + H2O (R02722, EC 4.2.1.20). Catalysed by tryptophan synthase alpha chain: trpA (EKQ63_07905).

Glyoxylate cycle (module M00012, complete in this genome):
1. Acetyl-CoA + Oxaloacetate <=> Citrate. Citrate + CoA <=> Acetyl-CoA + H2O + Oxaloacetate (R00351, EC 2.3.3.1, 2.3.3.5). Catalysed by citrate synthase: mmgD (EKQ63_12745); 2-methylcitrate synthase: citZ.
2. Citrate <=> cis-Aconitate. Reaction R01325.
3. cis-Aconitate <=> Isocitrate. Reaction R01900.
4. Isocitrate <=> Glyoxylate. Isocitrate <=> Succinate + Glyoxylate (R00479, EC 4.1.3.1). Catalysed by isocitrate/methylisocitrate lyase: aceA.
5. Acetyl-CoA + Glyoxylate <=> (S)-Malate. Reaction R00472 or R00473 then R10612.
6. (S)-Malate <=> Oxaloacetate. Reaction R00342 (mdh), as in step 7 of module M00011.

Pentose phosphate pathway, non-oxidative phase, fructose-6P => ribose-5P (module M00007, complete in this genome):
1. D-Fructose 6-phosphate + D-Glyceraldehyde 3-phosphate <=> D-Erythrose 4-phosphate + D-Xylulose 5-phosphate (R01067, EC 2.2.1.1). Catalysed by transketolase: tkt (EKQ63_17665), tkt (EKQ63_19370).
2. D-Erythrose 4-phosphate + D-Fructose 6-phosphate <=> Sedoheptulose 7-phosphate + D-Glyceraldehyde 3-phosphate. Reaction R08575.
3. Sedoheptulose 7-phosphate + D-Glyceraldehyde 3-phosphate <=> D-Ribose 5-phosphate + D-Xylulose 5-phosphate (R01641, EC 2.2.1.1). Catalysed by transketolase: tkt.
4. D-Xylulose 5-phosphate <=> D-Ribulose 5-phosphate. Reaction R01529.
5. D-Ribulose 5-phosphate <=> D-Ribose 5-phosphate. D-Ribose 5-phosphate <=> D-Ribulose 5-phosphate (R01056, EC 5.3.1.6). Catalysed by ribose 5-phosphate isomerase A: rpiA (EKQ63_14785); ribose 5-phosphate isomerase B: rpiB (EKQ63_28050).

Leucine biosynthesis, 2-oxoisovalerate => 2-oxoisocaproate (module M00432, complete in this genome):
1. 3-Methyl-2-oxobutanoic acid + Acetyl-CoA <=> alpha-Isopropylmalate. Reaction R01213.
2. alpha-Isopropylmalate => (2R,3S)-3-Isopropylmalate. alpha-Isopropylmalate <=> 2-Isopropylmaleate + H2O (R03968, EC 4.2.1.33). Catalysed by 3-isopropylmalate/(R)-2-methylmalate dehydratase large subunit: leuC (EKQ63_08675); 3-isopropylmalate/(R)-2-methylmalate dehydratase small subunit: leuD (EKQ63_08680). Then: (2R,3S)-3-Isopropylmalate <=> 2-Isopropylmaleate + H2O (R04001, EC 4.2.1.33). Catalysed by 3-isopropylmalate/(R)-2-methylmalate dehydratase large subunit: leuC; 3-isopropylmalate/(R)-2-methylmalate dehydratase small subunit: leuD.
3. (2R,3S)-3-Isopropylmalate <=> 4-Methyl-2-oxopentanoate. (2R,3S)-3-Isopropylmalate + NAD+ <=> (2S)-2-Isopropyl-3-oxosuccinate + NADH + H+ (R04426, EC 1.1.1.85). Catalysed by 3-isopropylmalate dehydrogenase: leuB (EKQ63_08670). Then: 4-Methyl-2-oxopentanoate + CO2 <=> (2S)-2-Isopropyl-3-oxosuccinate (R01652). Non-enzymatic.

Arginine biosynthesis, ornithine => arginine (module M00844, complete in this genome):
1. Carbamoyl phosphate + L-Ornithine <=> L-Citrulline. Carbamoyl phosphate + L-Ornithine <=> Orthophosphate + L-Citrulline (R01398, EC 2.1.3.3). Catalysed by ornithine carbamoyltransferase: argF (EKQ63_03775), argF (EKQ63_21915).
2. L-Citrulline + L-Aspartate <=> N-(L-Arginino)succinate. ATP + L-Citrulline + L-Aspartate <=> AMP + Diphosphate + N-(L-Arginino)succinate (R01954, EC 6.3.4.5). Catalysed by argininosuccinate synthase: EKQ63_24630.
3. N-(L-Arginino)succinate <=> L-Arginine + Fumarate. N-(L-Arginino)succinate <=> Fumarate + L-Arginine (R01086, EC 4.3.2.1). Catalysed by argininosuccinate lyase: argH (EKQ63_18630), argH (EKQ63_24625).

dTDP-L-Rha biosynthesis, Glc-1P => dTDP-L-Rha (module M00793, complete in this genome):
1. D-Glucose 1-phosphate <=> dTDP-glucose. dTTP + D-Glucose 1-phosphate <=> Diphosphate + dTDP-glucose (R02328, EC 2.7.7.24). Catalysed by glucose-1-phosphate thymidylyltransferase: EKQ63_07765.
2. dTDP-glucose <=> dTDP-4-oxo-6-deoxy-D-glucose. dTDP-glucose <=> dTDP-4-oxo-6-deoxy-D-glucose + H2O (R06513, EC 4.2.1.46). Catalysed by dTDP-glucose 4,6-dehydratase: rfbB (EKQ63_07775).
3. dTDP-4-oxo-6-deoxy-D-glucose <=> dTDP-4-dehydro-beta-L-rhamnose. Reaction R06514.
4. dTDP-4-dehydro-beta-L-rhamnose <=> dTDP-L-rhamnose. dTDP-L-rhamnose + NADP+ <=> dTDP-4-dehydro-beta-L-rhamnose + NADPH + H+ (R02777, EC 1.1.1.133). Catalysed by dTDP-4-dehydrorhamnose reductase: rfbD (EKQ63_07780).

Glycogen biosynthesis, glucose-1P => glycogen/starch (module M00854, complete in this genome):
1. D-Glucose 1-phosphate <=> UDP-glucose. UTP + D-Glucose 1-phosphate <=> Diphosphate + UDP-glucose (R00289, EC 2.7.7.9). Catalysed by UTP--glucose-1-phosphate uridylyltransferase: galU (EKQ63_26135), galU (EKQ63_27825).
2. UDP-glucose <=> Amylose. Reaction R00292.
3. From the substrate of step 1: D-Glucose 1-phosphate <=> ADP-glucose. ATP + D-Glucose 1-phosphate <=> Diphosphate + ADP-glucose (R00948, EC 2.7.7.27). Catalysed by glucose-1-phosphate adenylyltransferase: EKQ63_25865.
4. ADP-glucose <=> Amylose. ADP-glucose + Amylose <=> ADP + Amylose (R02421, EC 2.4.1.21). Catalysed by starch synthase: glgA (EKQ63_25860).
5. Amylose <=> Starch. Reaction R02110.

Cysteine biosynthesis, serine => cysteine (module M00021, complete in this genome):
1. L-Serine <=> O-Acetyl-L-serine. L-Serine + Acetyl-CoA <=> O-Acetyl-L-serine + CoA (R00586, EC 2.3.1.30). Catalysed by serine O-acetyltransferase: cysE (EKQ63_02270).
2. O-Acetyl-L-serine + Hydrogen sulfide <=> L-Cysteine. O-Acetyl-L-serine + Hydrogen sulfide <=> L-Cysteine + Acetate (R00897, EC 2.5.1.47). Catalysed by cysteine synthase: cysK (EKQ63_02160), cysK (EKQ63_10525).

Thiamine salvage pathway, HMP/HET => TMP (module M00899, complete in this genome):
1. 5-(2-Hydroxyethyl)-4-methylthiazole <=> 4-Methyl-5-(2-phosphooxyethyl)thiazole. ATP + 5-(2-Hydroxyethyl)-4-methylthiazole <=> ADP + 4-Methyl-5-(2-phosphooxyethyl)thiazole (R04448, EC 2.7.1.50). Catalysed by hydroxyethylthiazole kinase: thiM (EKQ63_03835).
2. New starting compound: 4-Amino-5-hydroxymethyl-2-methylpyrimidine <=> 4-Amino-2-methyl-5-(phosphooxymethyl)pyrimidine. Reaction R03471.
3. 4-Amino-2-methyl-5-(phosphooxymethyl)pyrimidine <=> 4-Amino-5-hydroxymethyl-2-methylpyrimidine diphosphate. Reaction R04509.
4. 4-Amino-5-hydroxymethyl-2-methylpyrimidine diphosphate + 4-Methyl-5-(2-phosphooxyethyl)thiazole <=> Thiamin monophosphate. 4-Amino-5-hydroxymethyl-2-methylpyrimidine diphosphate + 4-Methyl-5-(2-phosphooxyethyl)thiazole <=> Diphosphate + Thiamin monophosphate (R03223, EC 2.5.1.3). Catalysed by thiamine-phosphate pyrophosphorylase: thiE (EKQ63_03840).

Pentose phosphate pathway (Pentose phosphate cycle) (module M00004, partly present):
1. beta-D-Glucose 6-phosphate <=> D-Glucono-1,5-lactone 6-phosphate. Reaction R02736 or R10907.
2. D-Glucono-1,5-lactone 6-phosphate <=> 6-Phospho-D-gluconate. Reaction R02035.
3. 6-Phospho-D-gluconate <=> D-Ribulose 5-phosphate. 6-Phospho-D-gluconate + NADP+ <=> D-Ribulose 5-phosphate + CO2 + NADPH + H+ (R01528, EC 1.1.1.44). Catalysed by 6-phosphogluconate dehydrogenase: gnd (EKQ63_12430), gnd (EKQ63_17660). Alternatively: 6-Phospho-D-gluconate + NAD+ <=> D-Ribulose 5-phosphate + CO2 + NADH + H+ (R10221, EC 1.1.1.343). Catalysed by 6-phosphogluconate dehydrogenase: gnd.
4. D-Ribulose 5-phosphate <=> D-Xylulose 5-phosphate. Reaction R01529.
5. From the product of step 3: D-Ribulose 5-phosphate <=> D-Ribose 5-phosphate. Reaction R01056 (rpiA, rpiB), as in step 5 of module M00007.
6. D-Ribose 5-phosphate + D-Xylulose 5-phosphate <=> Sedoheptulose 7-phosphate + D-Glyceraldehyde 3-phosphate. Reaction R01641 (tkt), as in step 3 of module M00007.
7. Sedoheptulose 7-phosphate + D-Glyceraldehyde 3-phosphate <=> D-Erythrose 4-phosphate + D-Fructose 6-phosphate. Reaction R08575.
8. D-Erythrose 4-phosphate + D-Xylulose 5-phosphate <=> D-Fructose 6-phosphate + D-Glyceraldehyde 3-phosphate. Reaction R01067 (tkt), as in step 1 of module M00007.
9. D-Fructose 6-phosphate <=> alpha-D-Glucose 6-phosphate. Reaction R13199.
10. alpha-D-Glucose 6-phosphate <=> beta-D-Glucose 6-phosphate. Reaction R02739.

Heme biosynthesis, plants and bacteria, glutamate => heme (module M00121, partly present):
1. L-Glutamate <=> L-Glutamyl-tRNA(Glu). Reaction R05578.
2. L-Glutamyl-tRNA(Glu) <=> (S)-4-Amino-5-oxopentanoate. Reaction R04109.
3. (S)-4-Amino-5-oxopentanoate <=> 5-Aminolevulinate. Reaction R02272.
4. 5-Aminolevulinate <=> Porphobilinogen. 2 5-Aminolevulinate <=> Porphobilinogen + 2 H2O (R00036, EC 4.2.1.24). Catalysed by porphobilinogen synthase: hemB (EKQ63_23840).
5. Porphobilinogen <=> Hydroxymethylbilane. 4 Porphobilinogen + H2O <=> Hydroxymethylbilane + 4 Ammonia (R00084, EC 2.5.1.61). Catalysed by hydroxymethylbilane synthase: hemC (EKQ63_23850).
6. Hydroxymethylbilane <=> Uroporphyrinogen III. Hydroxymethylbilane <=> Uroporphyrinogen III + H2O (R03165, EC 4.2.1.75). Catalysed by uroporphyrinogen-III synthase: hemD (EKQ63_23845).
7. Uroporphyrinogen III <=> Coproporphyrinogen III. Uroporphyrinogen III <=> Coproporphyrinogen III + 4 CO2 (R03197, EC 4.1.1.37). Catalysed by uroporphyrinogen decarboxylase: hemE (EKQ63_07035).
8. Coproporphyrinogen III <=> Protoporphyrinogen IX. Reaction R03220 or R06895.
9. Protoporphyrinogen IX <=> Protoporphyrin. Reaction R03222 or R09489 or R12605.
10. Protoporphyrin <=> Heme. Protoporphyrin + Fe2+ <=> Heme + 2 H+ (R00310, EC 4.98.1.1). Catalysed by protoporphyrin/coproporphyrin ferrochelatase: hemH (EKQ63_07040), hemH (EKQ63_07430).

Ornithine-ammonia cycle (module M00978, partly present):
1. Ammonia <=> L-Glutamine. ATP + L-Glutamate + Ammonia <=> ADP + Orthophosphate + L-Glutamine (R00253, EC 6.3.1.2). Catalysed by glutamine synthetase: glnA (EKQ63_19750).
2. L-Glutamine <=> Carbamoyl phosphate. 2 ATP + L-Glutamine + HCO3- + H2O <=> 2 ADP + Orthophosphate + L-Glutamate + Carbamoyl phosphate (R00575, EC 6.3.5.5). Catalysed by carbamoyl-phosphate synthase large subunit: EKQ63_20660.
3. Carbamoyl phosphate <=> L-Citrulline. Reaction R01398 (argF), as in step 1 of module M00844.
4. L-Citrulline <=> N-(L-Arginino)succinate. Reaction R01954 (EKQ63_24630), as in step 2 of module M00844.
5. N-(L-Arginino)succinate <=> L-Arginine. Reaction R01086 (argH), as in step 3 of module M00844.
6. L-Arginine <=> CO2 + Ammonia. Reaction R13308.

GABA (gamma-Aminobutyrate) shunt (module M00027, partly present):
1. L-Glutamate <=> 4-Aminobutanoate. Reaction R00261.
2. 4-Aminobutanoate <=> Succinate semialdehyde. 4-Aminobutanoate + 2-Oxoglutarate <=> Succinate semialdehyde + L-Glutamate (R01648, EC 2.6.1.19). Catalysed by 4-aminobutyrate aminotransferase / (S)-3-amino-2-methylpropionate transaminase / 5-aminovalerate transaminase: gabT (EKQ63_03515).
3. Succinate semialdehyde <=> Succinate. Succinate semialdehyde + NAD+ + H2O <=> Succinate + NADH + H+ (R00713, EC 1.2.1.16). Catalysed by succinate-semialdehyde dehydrogenase / glutarate-semialdehyde dehydrogenase: gabD (EKQ63_03525). Alternatively: Succinate semialdehyde + NADP+ + H2O <=> Succinate + NADPH + H+ (R00714, EC 1.2.1.16, 1.2.1.79). Catalysed by succinate-semialdehyde dehydrogenase / glutarate-semialdehyde dehydrogenase: gabD.

Histidine degradation, histidine => N-formiminoglutamate => glutamate (module M00045, partly present):
1. L-Histidine <=> Urocanate. L-Histidine <=> Urocanate + Ammonia (R01168, EC 4.3.1.3). Catalysed by histidine ammonia-lyase: hutH (EKQ63_19215).
2. Urocanate <=> 4-Imidazolone-5-propanoate. 4-Imidazolone-5-propanoate <=> Urocanate + H2O (R02914, EC 4.2.1.49). Catalysed by urocanate hydratase: hutU (EKQ63_19210).
3. 4-Imidazolone-5-propanoate <=> N-Formimino-L-glutamate. Reaction R02288.
4. N-Formimino-L-glutamate <=> N-Formyl-L-glutamate. Reaction R02286.
5. N-Formyl-L-glutamate <=> L-Glutamate. Reaction R00525.
- Alternative to steps 4-5: N-Formimino-L-glutamate <=> L-Glutamate. N-Formimino-L-glutamate + H2O <=> L-Glutamate + Formamide (R02285, EC 3.5.3.8). Catalysed by formiminoglutamase: hutG (EKQ63_19200).

Pantothenate biosynthesis, valine/L-aspartate => pantothenate (module M00119, partly present):
1. L-Valine <=> 3-Methyl-2-oxobutanoic acid. Reaction R01214 (ilvE), as in step 5 of module M00019.
